# Cardiolipin Biosynthesis CL(20:5(5Z,8Z,11Z,14Z,17Z)/18:0/22:6(4Z,7Z,10Z,13Z,16Z,19Z)/22:5(7Z,10Z,13Z,16Z,19Z)) (SMP0695292)

Organism: Rattus norvegicus
Category: Metabolite Pathway / Metabolic

## Description
Cardiolipin (CL) is an important component of the inner mitochondrial membrane where it constitutes about 20% of the total lipid composition. It is essential for the optimal function of numerous enzymes that are involved in mitochondrial energy metabolism (Wikipedia). Cardiolipin biosynthesis occurs mainly in the mitochondria, but there also exists an alternative synthesis route for CDP-diacylglycerol that takes place in the endoplasmic reticulum. This second route may supplement this pathway. All membrane-localized enzymes are coloured dark green in the image. First, dihydroxyacetone phosphate (or glycerone phosphate) from glycolysis is used by the cytosolic enzyme glycerol-3-phosphate dehydrogenase [NAD(+)] to synthesize sn-glycerol 3-phosphate. Second, the mitochondrial outer membrane enzyme glycerol-3-phosphate acyltransferase esterifies an acyl-group to the sn-1 position of sn-glycerol 3-phosphate to form 1-acyl-sn-glycerol 3-phosphate (lysophosphatidic acid or LPA). Third, the enzyme 1-acyl-sn-glycerol-3-phosphate acyltransferase converts LPA into phosphatidic acid (PA or 1,2-diacyl-sn-glycerol 3-phosphate) by esterifying an acyl-group to the sn-2 position of the glycerol backbone. PA is then transferred to the inner mitochondrial membrane to continue cardiolipin synthesis. Fourth, magnesium-dependent phosphatidate cytidylyltransferase catalyzes the conversion of PA into CDP-diacylglycerol. Fifth, CDP-diacylglycerol--glycerol-3-phosphate 3-phosphatidyltransferase synthesizes phosphatidylglycerophosphate (PGP). Sixth, phosphatidylglycerophosphatase and protein-tyrosine phosphatase dephosphorylates PGP to form phosphatidylglycerol (PG). Last, cardiolipin synthase catalyzes the synthesis of cardiolipin by transferring a phosphatidyl group from a second CDP-diacylglycerol to PG. It requires a divalent metal cation cofactor.

## References
PMID 15057822, PMID 22673903, PMID 15489334, PMID 15632090